KBase model GCF_000785105.2: Thiamine metabolism
Organism: Lentilactobacillus curieae
7 reactions and 6 genes.
The model file names no subsystems; reactions are grouped by the subsystem or pathway that their identifiers have in BiGG, VMH, KEGG or MetaCyc, so a group may be only a fragment of its pathway.

1. ATP:thiamine diphosphotransferase, EC 2.7.6.2
   ATP + Thiamin ⇌ AMP + TPP + H+  (cytosol)
   Genes: PL11_RS08865

2. Thiamin hydrolase, EC 3.5.99.2
   H2O + Thiamin ⇌ H+ + Toxopyrimidine + 4-Methyl-5--2-hydroxyethyl-thiazole  (cytosol)
   Genes: PL11_RS02610

3. ATP:4-amino-5-hydroxymethyl-2-methylpyrimidine 5-phosphotransferase, EC 2.7.1.49
   ATP + Toxopyrimidine ⇌ ADP + H+ + 4-Amino-5-phosphomethyl-2-methylpyrimidine  (cytosol)
   Genes: PL11_RS02135 and PL11_RS05075

4. ATP:4-amino-2-methyl-5-phosphomethylpyrimidine phosphotransferase, EC 2.7.4.7
   ATP + H+ + 4-Amino-5-phosphomethyl-2-methylpyrimidine ⇌ ADP + 4-Amino-2-methyl-5-diphosphomethylpyrimidine  (cytosol)
   Genes: PL11_RS02135 and PL11_RS05075

5. 2-methyl-4-amino-5-hydroxymethylpyrimidine-diphosphate:4-methyl-5-(2-phosphoethyl)-thiazole 2-methyl-4-aminopyridine-5-methenyltransferase, EC 2.5.1.3
   4-Methyl-5--2-phosphoethyl-thiazole + 4-Amino-2-methyl-5-diphosphomethylpyrimidine ⇌ PPi + Thiamine phosphate  (cytosol)
   Genes: PL11_RS02130

6. ATP:4-methyl-5-(2-hydroxyethyl)-thiazole 2-phosphotransferase, EC 2.7.1.50
   ATP + 4-Methyl-5--2-hydroxyethyl-thiazole ⇌ ADP + H+ + 4-Methyl-5--2-phosphoethyl-thiazole  (cytosol)
   Genes: PL11_RS02140

7. 1-Deoxy-D-xylulose-5-phosphate pyruvate-lyase (carboxylating), EC 2.2.1.7
   Pyruvate + H+ + Glyceraldehyde3-phosphate → CO2 + 1-deoxy-D-xylulose5-phosphate  (cytosol)